Cardiolipin Biosynthesis CL(18:2(9Z,12Z)/20:3(11Z,14Z,17Z)/20:4(5Z,8Z,11Z,14Z)/20:3(11Z,14Z,17Z)) (PW338156)

Organism: Mus musculus
Category: Metabolic
Propagated by homology from PW249920

Reactions among these elements:
1. Dihydroxyacetone phosphate + NADH => Glycerol 3-phosphate + NAD; enzyme: Glycerol-3-phosphate dehydrogenase [NAD(+)], cytoplasmic (Gpd1)
2. Linoleoyl-CoA + Glycerol 3-phosphate => Coenzyme A + LysoPA(18:2(9Z,12Z)/0:0); enzyme: Glycerol-3-phosphate acyltransferase (Gpam), glycerol-3-phosphate acyltransferase

Proteins:
Glycerol-3-phosphate dehydrogenase [NAD(+)], cytoplasmic (Gpd1, P13707); Glycerol-3-phosphate dehydrogenase [NAD(+)], cytoplasmic (Gpd1, Q5DTS5); 1-Acyl-sn-glycerol-3-phosphate acyltransferase epsilon (Agpat5, Q9D1E8); 1-acyl-sn-glycerol-3-phosphate acyltransferase epsilon (Agpat5, Q8CGN6); Phosphatidate cytidylyltransferase 2 (Cds2, Q99L43); Phosphatidate cytidylyltransferase 2 (Cds2, Q6NSU1); CDP-diacylglycerol--glycerol-3-phosphate 3-phosphatidyltransferase, mitochondrial (Pgs1, Q8BHF7); CDP-diacylglycerol--glycerol-3-phosphate 3-phosphatidyltransferase, mitochondrial (Pgs1, Q8R4R7); Phosphatidylglycerophosphatase and protein-tyrosine phosphatase 1 (Ptpmt1, Q66GT5); Phosphatidylglycerophosphatase and protein-tyrosine phosphatase 1 (Ptpmt1, Q9D622); Glycerol-3-phosphate acyltransferase; Cardiolipin synthase

Genes in the diagram:
Gpam, Crls1

Metabolites:
Coenzyme A; Cytidine monophosphate; Cytidine triphosphate; Dihydroxyacetone phosphate; Eicosatrienoyl-CoA; Glycerol 3-phosphate; Hydrogen Ion; Linoleoyl-CoA; LysoPA(18:2(9Z,12Z)/0:0); NAD; NADH; PG(16:0/16:0); Phosphate; Pyrophosphate; Water

Description:
Cardiolipin (CL) is an important component of the inner mitochondrial membrane where it constitutes about 20% of the total lipid composition. It is essential for the optimal function of numerous enzymes that are involved in mitochondrial energy metabolism (Wikipedia). Cardiolipin biosynthesis occurs mainly in the mitochondria, but there also exists an alternative synthesis route for CDP-diacylglycerol that takes place in the endoplasmic reticulum. This second route may supplement this pathway. All membrane-localized enzymes are coloured dark green in the image. First, dihydroxyacetone phosphate (or glycerone phosphate) from glycolysis is used by the cytosolic enzyme glycerol-3-phosphate dehydrogenase [NAD(+)] to synthesize sn-glycerol 3-phosphate. Second, the mitochondrial outer membrane enzyme glycerol-3-phosphate acyltransferase esterifies an acyl-group to the sn-1 position of sn-glycerol 3-phosphate to form 1-acyl-sn-glycerol 3-phosphate (lysophosphatidic acid or LPA). Third, the enzyme 1-acyl-sn-glycerol-3-phosphate acyltransferase converts LPA into phosphatidic acid (PA or 1,2-diacyl-sn-glycerol 3-phosphate) by esterifying an acyl-group to the sn-2 position of the glycerol backbone. PA is then transferred to the inner mitochondrial membrane to continue cardiolipin synthesis. Fourth, magnesium-dependent phosphatidate cytidylyltransferase catalyzes the conversion of PA into CDP-diacylglycerol. Fifth, CDP-diacylglycerol--glycerol-3-phosphate 3-phosphatidyltransferase synthesizes phosphatidylglycerophosphate (PGP). Sixth, phosphatidylglycerophosphatase and protein-tyrosine phosphatase dephosphorylates PGP to form phosphatidylglycerol (PG). Last, cardiolipin synthase catalyzes the synthesis of cardiolipin by transferring a phosphatidyl group from a second CDP-diacylglycerol to PG. It requires a divalent metal cation cofactor.